One subsystem of AGORA2 Helicobacter pylori GAM254Ai, a genome-scale metabolic model of Helicobacter pylori GAM254Ai, version 2.01: 12 reactions and 13 genes.
Reactions are grouped by the subsystem they have in other AGORA2 strains.

- D-Erythrose 4-phosphate + H2O + NAD+ <-> 4-Phospho-D-erythronate + 2 H+ + NADH in the cytoplasm. Erythrose 4-phosphate dehydrogenase (EC 1.2.1.72), encoded by 1159043.3.1007.peg or 1159043.3.1488.peg. MetaNetX MNXR1822.
- 4-Phospho-D-erythronate + NAD+ <-> H+ + NADH + 2-Oxo-3-hydroxy-4-phosphobutanoate in the cytoplasm. Erythronate 4-phosphate (4per) dehydrogenase (EC 1.1.1.290), encoded by 1159043.3.1060_4.peg or 1159043.3.120_4.peg. MetaNetX MNXR4160.
- L-glutamate + 2-Oxo-3-hydroxy-4-phosphobutanoate <-> 2-Oxoglutarate + O-Phospho-4-hydroxy-L-threonine in the cytoplasm. O-Phospho-4-hydroxy-L-threonine:2-oxoglutarate aminotransferase (EC 2.6.1.52), encoded by 1159043.3.992.peg. MetaNetX MNXR32039.
- H2O + O-Phospho-4-hydroxy-L-threonine -> 4-Hydroxy-L-threonine + phosphate in the cytoplasm. 4-Hydroxy-L-threonine synthase (EC 4.2.3.1), encoded by WP_001950722.1 or HMPREF1415_RS03255. MetaNetX MNXR239.
- NAD+ + O-Phospho-4-hydroxy-L-threonine <-> 2-Amino-3-oxo-4-phosphonooxybutyrate + H+ + NADH in the cytoplasm. NAD-dependent threonine 4-phosphate dehydrogenase (EC 1.1.1.262), encoded by 1159043.3.1171_6.peg. MetaNetX MNXR85368.
- 2-Amino-3-oxo-4-phosphonooxybutyrate + H+ -> 3-Amino-2-oxopropyl phosphate + CO2 in the cytoplasm. 4-hydroxythreonine-4-phosphate dehydrogenase (EC 1.1.1.262), encoded by HMPREF1415_RS03795 or WP_001950796.1. MetaNetX MNXR85587.
- 3-Amino-2-oxopropyl phosphate + 1-deoxy-D-xylulose 5-phosphate -> 2 H2O + H+ + Pyridoxine 5-phosphate + phosphate in the cytoplasm. pyridoxine 5-phosphate synthase (EC 2.6.99.2), encoded by 1159043.3.1172.peg. MetaNetX MNXR8716.
- NAD+ + O-Phospho-4-hydroxy-L-threonine <-> 3-Amino-2-oxopropyl phosphate + CO2 + NADH in the cytoplasm. 4-(phosphonooxy)threonine:NAD oxidoreductase, encoded by WP_001950796.1 or HMPREF1415_RS03795.
- ATP + Pyridoxamine -> ADP + H+ + Pyridoxamine 5-phosphate in the cytoplasm. Pyridoxamine Kinase (EC 2.7.1.35), encoded by WP_025453640.1 or HMPREF1415_RS05300. Rhea 25107; KEGG R02493; MetaNetX MNXR103357.
- ATP + Pyridoxine -> ADP + H+ + Pyridoxine 5-phosphate in the cytoplasm. Pyridoxine Kinase (EC 2.7.1.35), encoded by WP_025453640.1 or HMPREF1415_RS05300. Rhea 25111; KEGG R01909; MetaNetX MNXR103362.
- O2 + Pyridoxine -> Hydrogen peroxide + Pyridoxal in the cytoplasm. Pyridoxine:Oxygen Oxidoreductase (Deaminating) irreversible, no gene assigned.
- ATP + Pyridoxal -> ADP + H+ + Pyridoxal 5-phosphate in the cytoplasm. Pyridoxal Kinase (EC 2.7.1.35), encoded by HMPREF1415_RS05300 or WP_025453640.1. Rhea 10227; KEGG R00174; MetaNetX MNXR103361.

Subsystem: Vitamin B6 metabolism